Pathway: Valine, leucine and isoleucine degradation - Chelativorans sp. BNC1
KEGG pathway mes00280
Organism: Chelativorans sp. BNC1 (Prokaryotes > Bacteria > Alphaproteobacteria > Chelativorans)
The steps and any description are KEGG's general ones. This genome's genes are matched to them by orthology.
Class: Metabolism > Amino acid metabolism

Propanoyl-CoA metabolism, propanoyl-CoA => succinyl-CoA (module M00741, complete in this genome)
(1) Propanoyl-CoA => (S)-Methylmalonyl-CoA. ATP + Propanoyl-CoA + HCO3- <=> ADP + Orthophosphate + (S)-Methylmalonyl-CoA (R01859, EC 6.4.1.3). Catalysed by propionyl-CoA carboxylase alpha subunit: Meso_1020; propionyl-CoA carboxylase beta subunit: Meso_1735.
(2) (S)-Methylmalonyl-CoA <=> (R)-Methylmalonyl-CoA. (R)-Methylmalonyl-CoA <=> (S)-Methylmalonyl-CoA (R02765, EC 5.1.99.1). Catalysed by methylmalonyl-CoA/ethylmalonyl-CoA epimerase: Meso_1038.
(3) (R)-Methylmalonyl-CoA <=> Succinyl-CoA (R00833, EC 5.4.99.2). Catalysed by methylmalonyl-CoA mutase: Meso_0856, Meso_0857.

Leucine degradation, leucine => acetoacetate + acetyl-CoA (module M00036, partly present)
(1) L-Leucine <=> 4-Methyl-2-oxopentanoate. L-Leucine + 2-Oxoglutarate <=> 4-Methyl-2-oxopentanoate + L-Glutamate (R01090, EC 2.6.1.42). Catalysed by branched-chain amino acid aminotransferase: Meso_2140.
(2) 4-Methyl-2-oxopentanoate + Enzyme N6-(lipoyl)lysine => [Dihydrolipoyllysine-residue (2-methylpropanoyl)transferase] S-(3-methylbutanoyl)dihydrolipoyllysine. Reaction R07601 then R07602. No gene is listed for this step.
(3) [Dihydrolipoyllysine-residue (2-methylpropanoyl)transferase] S-(3-methylbutanoyl)dihydrolipoyllysine => 3-Methylbutanoyl-CoA + Enzyme N6-(dihydrolipoyl)lysine. Reaction R04097. No gene is listed for this step.
(4) Enzyme N6-(dihydrolipoyl)lysine => Enzyme N6-(lipoyl)lysine. Enzyme N6-(dihydrolipoyl)lysine + NAD+ <=> Enzyme N6-(lipoyl)lysine + NADH + H+ (R07618, EC 1.8.1.4). Catalysed by dihydrolipoyl dehydrogenase: Meso_1626, Meso_3400, Meso_4269.
(5) From the product of step 3: 3-Methylbutanoyl-CoA => 3-Methylcrotonyl-CoA. 3-Methylbutanoyl-CoA + FAD <=> 3-Methylcrotonyl-CoA + FADH2 (R04095, EC 1.3.8.4, 1.3.8.7). Catalysed by acyl-CoA dehydrogenase: Meso_3279, Meso_4475; isovaleryl-CoA dehydrogenase: Meso_0931.
(6) 3-Methylcrotonyl-CoA => 3-Methylglutaconyl-CoA. ATP + 3-Methylcrotonyl-CoA + HCO3- <=> ADP + Orthophosphate + 3-Methylglutaconyl-CoA (R04138, EC 6.4.1.4). Catalysed by 3-methylcrotonyl-CoA carboxylase alpha subunit: Meso_0918; 3-methylcrotonyl-CoA carboxylase beta subunit: Meso_0930.
(7) 3-Methylglutaconyl-CoA <=> (S)-3-Hydroxy-3-methylglutaryl-CoA. Reaction R02085. No gene is listed for this step.
(8) (S)-3-Hydroxy-3-methylglutaryl-CoA => Acetoacetate. Reaction R01360. No gene is listed for this step.

Further reactions
  L-Leucine <=> 4-Methyl-2-oxopentanoate. L-Leucine + H2O + NAD+ <=> 4-Methyl-2-oxopentanoate + Ammonia + NADH + H+ (R01088, EC 1.4.1.9). Catalysed by leucine dehydrogenase: Meso_3241.
  (S)-2-Methylbutanoyl-CoA => 2-Methylbut-2-enoyl-CoA. (S)-2-Methylbutanoyl-CoA + Acceptor <=> 2-Methylbut-2-enoyl-CoA + Reduced acceptor (R03172, EC 1.3.8.7). Catalysed by acyl-CoA dehydrogenase: Meso_3279, Meso_4475.
  2-Methylbut-2-enoyl-CoA => (2S,3S)-3-Hydroxy-2-methylbutanoyl-CoA. (2S,3S)-3-Hydroxy-2-methylbutanoyl-CoA <=> 2-Methylbut-2-enoyl-CoA + H2O (R04204, EC 4.2.1.17). Catalysed by enoyl-CoA hydratase: Meso_4101; 3-hydroxyacyl-CoA dehydrogenase / enoyl-CoA hydratase / 3-hydroxybutyryl-CoA epimerase: Meso_0021, Meso_1524.
  (2S,3S)-3-Hydroxy-2-methylbutanoyl-CoA <=> 2-Methylacetoacetyl-CoA. (2S,3S)-3-Hydroxy-2-methylbutanoyl-CoA + NAD+ <=> 2-Methylacetoacetyl-CoA + NADH + H+ (R04203, EC 1.1.1.35). Catalysed by 3-hydroxyacyl-CoA dehydrogenase / enoyl-CoA hydratase / 3-hydroxybutyryl-CoA epimerase: Meso_0021, Meso_1524.
  Acetyl-CoA <=> Acetoacetyl-CoA. 2 Acetyl-CoA <=> CoA + Acetoacetyl-CoA (R00238, EC 2.3.1.9). Catalysed by acetyl-CoA C-acetyltransferase: Meso_0022, Meso_1523, Meso_3374, Meso_3505.
  2-Methylpropanoyl-CoA => 2-Methylprop-2-enoyl-CoA. 2-Methylpropanoyl-CoA + Acceptor <=> 2-Methylprop-2-enoyl-CoA + Reduced acceptor (R02661, EC 1.3.8.7). Catalysed by acyl-CoA dehydrogenase: Meso_3279, Meso_4475.
  2-Methylprop-2-enoyl-CoA => (S)-3-Hydroxyisobutyryl-CoA. 2-Methylprop-2-enoyl-CoA + H2O <=> (S)-3-Hydroxyisobutyryl-CoA (R04224, EC 4.2.1.17). Catalysed by enoyl-CoA hydratase: Meso_4101; 3-hydroxyacyl-CoA dehydrogenase / enoyl-CoA hydratase / 3-hydroxybutyryl-CoA epimerase: Meso_0021, Meso_1524.
  (S)-3-Hydroxyisobutyrate <=> (S)-Methylmalonate semialdehyde. (S)-3-Hydroxyisobutyrate + NAD+ <=> (S)-Methylmalonate semialdehyde + NADH + H+ (R05066, EC 1.1.1.31). Catalysed by 3-hydroxyisobutyrate dehydrogenase: Meso_1308.
  (S)-Methylmalonate semialdehyde => Methylmalonate. (S)-Methylmalonate semialdehyde + NAD+ + H2O <=> Methylmalonate + NADH + H+ (R03869, EC 1.2.1.3). Catalysed by aldehyde dehydrogenase (NAD+): Meso_0313, Meso_0804, Meso_4607.
  Methylmalonate => (R)-Methylmalonyl-CoA. Methylmalonate + CoA + ATP <=> (R)-Methylmalonyl-CoA + AMP + Diphosphate (R03383, EC 6.2.1.-). Catalysed by malonyl-CoA/methylmalonyl-CoA synthetase: Meso_1586.
  3-Methylcrotonyl-CoA <=> 3-Hydroxyisovaleryl-CoA. 3-Hydroxyisovaleryl-CoA <=> 3-Methylcrotonyl-CoA + H2O (R04137, EC 4.2.1.17). Catalysed by enoyl-CoA hydratase: Meso_4101; 3-hydroxyacyl-CoA dehydrogenase / enoyl-CoA hydratase / 3-hydroxybutyryl-CoA epimerase: Meso_0021, Meso_1524.
  Acetoacetate => Acetoacetyl-CoA. ATP + Acetoacetate + CoA <=> AMP + Diphosphate + Acetoacetyl-CoA (R01357, EC 6.2.1.16). Catalysed by acetoacetyl-CoA synthetase: Meso_0168.
  L-Valine <=> 3-Methyl-2-oxobutanoic acid. L-Valine + 2-Oxoglutarate <=> 3-Methyl-2-oxobutanoic acid + L-Glutamate (R01214, EC 2.6.1.42). Catalysed by branched-chain amino acid aminotransferase: Meso_2140.
  L-Valine <=> 3-Methyl-2-oxobutanoic acid. L-Valine + H2O + NAD+ <=> 3-Methyl-2-oxobutanoic acid + Ammonia + NADH + H+ (R01434, EC 1.4.1.9). Catalysed by leucine dehydrogenase: Meso_3241.
  2-Methyl-3-oxopropanoate => Propanoyl-CoA. 2-Methyl-3-oxopropanoate + CoA + NAD+ <=> Propanoyl-CoA + CO2 + NADH + H+ (R00922, EC 1.2.1.27). Catalysed by malonate-semialdehyde dehydrogenase (acetylating) / methylmalonate-semialdehyde dehydrogenase: Meso_3319.
  L-Isoleucine <=> (S)-3-Methyl-2-oxopentanoic acid. L-Isoleucine + 2-Oxoglutarate <=> (S)-3-Methyl-2-oxopentanoic acid + L-Glutamate (R02199, EC 2.6.1.42). Catalysed by branched-chain amino acid aminotransferase: Meso_2140.
  L-3-Aminoisobutanoate <=> (S)-Methylmalonate semialdehyde. L-Alanine + (S)-Methylmalonate semialdehyde <=> Pyruvate + L-3-Aminoisobutanoate (R04187, EC 2.6.1.18). Catalysed by beta-alanine--pyruvate transaminase: Meso_2042.

Modules complete in this genome
  Propanoyl-CoA metabolism, propanoyl-CoA => succinyl-CoA (M00741)
